Soybean_GSMM (LucianaMartins26/DielModels): L-asparagine degradation III (mammalian)
Organism: an organism or community that the file does not name
5 reactions and 18 genes.
The model file names no subsystems; reactions are grouped by the subsystem or pathway that their identifiers have in BiGG, VMH, KEGG or MetaCyc, so a group may be only a fragment of its pathway.

- N4-(β-N-acetyl-D-glucosaminyl)-L-asparagine + H2O => L-aspartate + N-acetyl-β-glucosaminylamine + H+ in the cytosol. N4-(beta-N-Acetyl-D-glucosaminyl)-L-asparagine amidohydrolase, encoded by GN7V-67118 or GN7V-56171.
- 2-oxoglutarate + L-aspartate <=> L-glutamate + Oxaloacetate in the cytosol. L-Aspartate:2-oxoglutarate aminotransferase, encoded by GN7V-55492 or GN7V-63780 or GN7V-48344 or GN7V-50509 or GN7V-62172 or GN7V-48800 or GN7V-43846 or GN7V-49869 or GN7V-49377 or GN7V-47897 or GN7V-47759 or GN7V-47635 or GN7V-61625 or GN7V-50050 or GN7V-42854 or GN7V-64674.
- 2-oxoglutarate + L-aspartate <=> L-glutamate + Oxaloacetate in the mitochondrion. L-Aspartate:2-oxoglutarate aminotransferase, encoded by GN7V-55492 or GN7V-63780 or GN7V-48344 or GN7V-50509 or GN7V-62172 or GN7V-48800 or GN7V-43846 or GN7V-49869 or GN7V-49377 or GN7V-47897 or GN7V-47759 or GN7V-47635 or GN7V-61625 or GN7V-50050 or GN7V-42854 or GN7V-64674.
- 2-oxoglutarate + L-Aspartate <=> L-glutamate + Oxaloacetate in the compartment p. L-Aspartate:2-oxoglutarate aminotransferase, encoded by GN7V-55492 or GN7V-63780 or GN7V-48344 or GN7V-50509 or GN7V-62172 or GN7V-48800 or GN7V-43846 or GN7V-49869 or GN7V-49377 or GN7V-47897 or GN7V-47759 or GN7V-47635 or GN7V-61625 or GN7V-50050 or GN7V-42854 or GN7V-64674.
- 2-Oxoglutarate + L-Aspartate <=> L-Glutamate + Oxaloacetate in the compartment x. L-Aspartate:2-oxoglutarate aminotransferase, encoded by GN7V-55492 or GN7V-63780 or GN7V-48344 or GN7V-50509 or GN7V-62172 or GN7V-48800 or GN7V-43846 or GN7V-49869 or GN7V-49377 or GN7V-47897 or GN7V-47759 or GN7V-47635 or GN7V-61625 or GN7V-50050 or GN7V-42854 or GN7V-64674.

Genes: GN7V-67118, GN7V-56171, GN7V-55492, GN7V-63780, GN7V-48344, GN7V-50509, GN7V-62172, GN7V-48800, GN7V-43846, GN7V-49869, GN7V-49377, GN7V-47897, GN7V-47759, GN7V-47635, GN7V-61625, GN7V-50050, GN7V-42854, GN7V-64674